# Phosphotransferase system (PTS) - Bacillus thuringiensis serovar kurstaki YBT-1520
KEGG pathway bthr02060
Organism: Bacillus thuringiensis serovar kurstaki YBT-1520 (Prokaryotes > Bacteria > Bacilli > Bacillus)
The steps and any description are KEGG's general ones. This genome's genes are matched to them by orthology.
Only part of this genome's gene assignments is listed here.
Class: Environmental Information Processing > Membrane transport

The phosphoenolpyruvate (PEP)-dependent phosphotransferase system (PTS) is a major mechanism used by bacteria for uptake of carbohydrates, particularly hexoses, hexitols, and disaccharides, where the source of energy is from PEP. The PTS consists of two general components, enzyme I (EI) and histidine phosphocarrier protein (HPr), and of membrane-bound sugar specific permeases (enzymes II). Each enzyme II (EII) complex consists of one or two hydrophobic integral membrane domains (domains C and D) and two hydrophilic domains (domains A and B). EII complexes may exist as distinct proteins or as a single multidomain protein. The PTS catalyzes the uptake of carbohydrates and their conversion into their respective phosphoesters during transport. There are four successive phosphoryl transfers in the PTS. Initial autophosphorylation of EI, using PEP as a substrate, is followed by transfer of the phosphoryl group from EI to HPr. EIIA catalyzes the self-phosphoryl transfer from HPr after which the phosphoryl group is transferred to histidine or cysteine residues of EIIB. The sugar is transported through the membrane-bound EIIC and is phosphorylated by the appropriate sugar-specific EIIB.

Interactions and regulation (reference wiring, genes placed by orthology):
* D-Glucose is linked to YBT1520_28350 [crr] (relation type not given).
* YBT1520_28350 [crr] is linked to D-Glucose 6-phosphate (relation type not given).
* YBT1520_19785 [fruK] is linked to beta-D-Fructose 1,6-bisphosphate (relation type not given).
* Maltose/D-Glucose is linked to YBT1520_28350 [crr] (relation type not given).
* YBT1520_28350 [crr] is linked to Maltose 6'-phosphate/D-Glucose 6-phosphate (relation type not given).
* D-Glucose/D-Glucoside is linked to YBT1520_21555 [ptsG] (relation type not given).
* YBT1520_21555 [ptsG] is linked to D-Glucose 6-phosphate (relation type not given).
* Sucrose is linked to YBT1520_04730 [scrA] (relation type not given).
* YBT1520_04730 [scrA] is linked to Sucrose 6-phosphate (relation type not given).
* Arbutin/Salicin/Cellobiose is linked to YBT1520_28350 [crr] (relation type not given).
* YBT1520_28350 [crr] is linked to Arbutin 6-phosphate/Salicin 6-phosphate/6-Phospho-beta-D-glucosyl-(1,4)-D-glucose (relation type not given).
* alpha,alpha-Trehalose is linked to the complex of YBT1520_03510 [treB] + YBT1520_28350 [crr] (relation type not given).
* The complex of YBT1520_03510 [treB] + YBT1520_28350 [crr] is linked to alpha,alpha'-Trehalose 6-phosphate (relation type not given).
* N-Acetylmuramate is linked to YBT1520_28350 [crr] (relation type not given).
* YBT1520_28350 [crr] is linked to N-Acetylmuramic acid 6-phosphate (relation type not given).
* Cellobiose/Chitobiose is linked to the complex of YBT1520_04575 [celB] group (YBT1520_04575 [celB], YBT1520_13120 [celB], YBT1520_27780 [celB], YBT1520_27795 [celB]) + YBT1520_04570 [celA] group (YBT1520_04570 [celA], YBT1520_13115 [celA], YBT1520_27785 [celA], YBT1520_27800 [celA]) + YBT1520_04565 [celC]/YBT1520_27775 [celC]/YBT1520_27790 [celC] (relation type not given).
* The complex of YBT1520_04575 [celB] group + YBT1520_04570 [celA] group + YBT1520_04565 [celC]/YBT1520_27775 [celC]/YBT1520_27790 [celC] is linked to N,N'-Diacetylchitobiose 6'-phosphate/6-Phospho-beta-D-glucosyl-(1,4)-D-glucose (relation type not given).

Genes:
* YBT1520_19785: 1-phosphofructokinase [K00882; EC 2.7.1.56]
* YBT1520_04565: PTS system diacetylchitobiose-specific transporter subunit IIA [K02759; EC 2.7.1.196, 2.7.1.205]
* YBT1520_27775: PTS system lichenan oligosaccharide-specific transporter subunit IIA [K02759; EC 2.7.1.196, 2.7.1.205]
* YBT1520_27790: lichenan-specific phosphotransferase enzyme IIA component LicA [K02759; EC 2.7.1.196, 2.7.1.205]
* YBT1520_04570: PTS system cellobiose-specific transporter subunit IIB [K02760; EC 2.7.1.196, 2.7.1.205]
* YBT1520_13115: PTS system,diacetylchitobiose-specific IIB component [K02760; EC 2.7.1.196, 2.7.1.205]
* YBT1520_27785: PTS system cellobiose-specific transporter subunit IIB [K02760; EC 2.7.1.196, 2.7.1.205]
* YBT1520_27800: PTS system cellobiose-specific transporter subunit IIB [K02760; EC 2.7.1.196, 2.7.1.205]
* YBT1520_04575: PTS system, diacetylchitobiose-specific IIC component [K02761]
* YBT1520_13120: PTS system subunit IIC [K02761]
* YBT1520_27780: PTS system cellobiose-specific transporter subunit IIC [K02761]
* YBT1520_27795: PTS system cellobiose-specific transporter subunit IIC [K02761]
* YBT1520_19780: PTS system transporter subunit IIABC [K02770; EC 2.7.1.202]
* YBT1520_28350: PTS system glucose-specific transporter subunit IIA [K02777; EC 2.7.1.-]
* YBT1520_04730: putative PTS system EIIBC component YbbF [K02810; EC 2.7.1.211]
* YBT1520_03510: PTS system trehalose-specific transporter subunits IIBC [K02819; EC 2.7.1.201]
* YBT1520_02460: PTS system transporter subunit IICB [K20108; EC 2.7.1.208]
* YBT1520_21555: PTS system glucose-specific transporter subunit IICBA [K20118; EC 2.7.1.199]
